Organism: Stenotrophomonas maltophilia D457
Category: Metabolite Pathway / Metabolic
Propagated by homology from SMP0000834

Summary
This pathway shows the biosynthesis of methionine, which is an energy-costly process. Lysine biosynthesis produces L-Aspartate-semialdehyde, which later on is catalyzed to L-homoserine by bifunctional aspartokinase (also named homoserine dehydrogenase) 1 and 2. Homoserine is then activated by O-succinylation to form O-succinyl-L-homoserine via homoserine O-succinyltransferase (metA). Combining with L-cysteine, O-succinyl-L-homoserine form L-cystathionine and succinic acid by cystathionine gamma-synthase (metB). Cleavage of L-cystathionine by cystathionine beta-lyase (metC) or Protein MalY(as ) generates two small molecules: homocysteine and 2-aminoprop-2-enoate. Methionine synthase(MetH) or 5-methyltetrahydropteroyltriglutamate--homocysteine methyltransferase(MetE) will catalyzehomocysteine to form the final product: methionine. In E.coli, MetH can only function with existence of cobalamin (Vitamin B12), which can be available in the guy; without cobalamin, MetE will not be repressed so that it will catalyze the methionine. Methionine can be transported out of cell (into periplasmic space) by leucine efflux transporter.

Pathway: Methionine Biosynthesis (SMP0395169)